One subsystem of The Consensus Genome-Scale Metabolic Model of Yeast (hongzhonglu/digital_cell_course), a genome-scale metabolic model of Saccharomyces cerevisiae S288C: 10 reactions and 2 genes.

reaction | equation | compartment | EC | gene rule | PMID
Methionine aminopeptidase 2 (MAP 2) (MetAP 2) (EC 3.4.11.18) (Peptidase M) | H2O + Met-Ala <=> L-methionine + L-alanine | vacuole | 3.4.11.18 | MAP2 or MAP1 | -
dipeptidase | H2O + Gly-Met => L-methionine + L-glycine | vacuole | 3.4.13.18 | - | -
dipeptidase | H2O + Ala-Asp => L-aspartate + L-alanine | vacuole | 3.4.13.18 | - | -
L-alanyl-gamma-L-glutamate peptidase | H2O + Ala-Glu => L-glutamate + L-alanine | vacuole | 3.4.13.18 | - | -
cytosol nonspecific dipeptidase | H2O + Ala-Gln => L-glutamine + L-alanine | vacuole | 3.4.13.18 | - | -
Cytosol non-specific dipeptidase | H2O + Ala-His => L-histidine + L-alanine | vacuole | 3.4.13.18 | - | -
Cytosol non-specific dipeptidase | H2O + Ala-Thr => L-alanine + L-threonine | vacuole | 3.4.13.18 | - | -
Cytosol non-specific dipeptidase | H2O + Gly-Asn => L-asparagine + L-glycine | vacuole | 3.4.13.18 | - | -
Cytosol non-specific dipeptidase | H2O + Gly-Gln => L-glutamine + L-glycine | vacuole | 3.4.13.18 | - | -
cytosol nonspecific dipeptidase | H2O + Gly-Glu => L-glutamate + L-glycine | vacuole | 3.4.13.18 | - | -

Subsystem: Dipeptidases